AGORA 1.03 Prevotella stercorea DSM 18206: Pyrimidine synthesis
Organism: Prevotella stercorea DSM 18206
15 reactions and 17 genes.

1. Carbamoyl-Phosphate Synthase (Glutamine-Hydrolysing), EC 6.3.5.5
   2 ATP + L-glutamine + H2O + Bicarbonate -> 2 ADP + Carbamoyl phosphate + L-glutamate(1-) + 2 H+ + phosphate  (cytosol)
   Genes: g.23116.CDS.1488 and g.23116.CDS.1917

2. aspartate carbamoyltransferase, EC 2.1.3.2
   L-aspartate(1-) + Carbamoyl phosphate -> N-Carbamoyl-L-aspartate + H+ + phosphate  (cytosol)
   Genes: g.23116.CDS.2060 or g.23116.CDS.2392

3. Dihydroorotase, EC 3.5.2.3
   (S)-dihydroorotate + H2O <-> N-Carbamoyl-L-aspartate + H+  (cytosol)
   Genes: g.23116.CDS.1294

4. CTP Synthase (Glutamine), EC 6.3.4.2
   ATP + L-glutamine + H2O + UTP -> ADP + CTP + L-glutamate(1-) + 2 H+ + phosphate  (cytosol)
   Genes: g.23116.CDS.2294

5. dihydoorotic acid dehydrogenase (quinone8)
   (S)-dihydroorotate + Ubiquinone-8 -> Orotate + Ubiquinol-8  (cytosol)
   Genes: g.23116.CDS.1690 and g.23116.CDS.1580

6. Orotidine-5-phosphate pyrophosphate phosphoribosyltransferase
   Orotate + 5-Phospho-alpha-D-ribose 1-diphosphate -> Orotidine 5-phosphate + Diphosphate  (cytosol)
   Genes: g.23116.CDS.2284

7. Orotidine-5-Phosphate Decarboxylase, EC 4.1.1.23
   H+ + Orotidine 5-phosphate -> CO2 + UMP  (cytosol)
   Genes: g.23116.CDS.1866

8. dihydroorotic acid (menaquinone-8)
   (S)-dihydroorotate + Menaquinone 8 -> Menaquinol 8 + Orotate  (cytosol)
   Genes: g.23116.CDS.1690 and g.23116.CDS.1580

9. Fumarate dependent DHORD, EC 1.3.98.1
   (S)-dihydroorotate + Fumarate -> Orotate + Succinate  (cytosol)

10. (S)-Dihydroorotateoxygen oxidoreductase, EC 1.3.99.11
   (S)-dihydroorotate + O2 -> Hydrogen peroxide + Orotate  (cytosol)
   Genes: g.23116.CDS.1690 and g.23116.CDS.1580

11. Uridine Kinase (ATP:Uridine), EC 2.7.1.213, 2.7.1.48
   ATP + Uridine -> ADP + H+ + UMP  (cytosol)
   Genes: g.23116.CDS.710 or g.23116.CDS.1084

12. uridine kinase (GTP:Uridine), EC 2.7.1.48
   GTP + Uridine -> GDP + H+ + UMP  (cytosol)
   Genes: g.23116.CDS.710 or g.23116.CDS.1084

13. Urik3, EC 2.7.1.48
   ITP(3-) + Uridine -> H+ + IDP(3-) + UMP  (cytosol)
   Genes: g.23116.CDS.710 or g.23116.CDS.1084

14. uridine kinase (dTTP:Uridine)
   dTTP + Uridine -> dTDP + H+ + UMP  (cytosol)

15. yUMP synthetase
   alpha-D-Ribose 5-phosphate + uracil <-> H2O + Pseudouridine 5-phosphate  (cytosol)
   Genes: (g.23116.CDS.1935 and g.23116.CDS.1735) or unknown genes and g.23116.CDS.2465 and g.23116.CDS.2100 and unknown gene and g.23116.CDS.1564)